One subsystem of GCA_013304445.1 (dienerlab/2026_strain_course), a genome-scale metabolic model of an organism or community that the file does not name: 3 reactions and 1 gene.

- 2-Oxoglutarate + L-Leucine ⇌ L-Glutamate + 4MOP in the cytosol. L-Leucine:2-oxoglutarate aminotransferase (EC 2.6.1.42), encoded by JAAITA010000004_1_126. KEGG R01090; MetaNetX MNXR96229.
- 2-Oxoglutarate + L-Valine ⇌ L-Glutamate + 3-Methyl-2-oxobutanoate in the cytosol. L-Valine:2-oxoglutarate aminotransferase (EC 2.6.1.42), encoded by JAAITA010000004_1_126. KEGG R01214; MetaNetX MNXR96230.
- 2-Oxoglutarate + L-Isoleucine ⇌ L-Glutamate + 3MOP in the cytosol. L-Isoleucine:2-oxoglutarate aminotransferase (EC 2.6.1.42), encoded by JAAITA010000004_1_126. KEGG R02199; MetaNetX MNXR96228.

Subsystem: L-leucine degradation V (oxidative Stickland reaction)